Biosynthesis of various antibiotics - Staphylococcus aureus subsp. aureus JH9 (MRSA/VISA)
KEGG pathway saj00998
Organism: Staphylococcus aureus subsp. aureus JH9 (MRSA/VISA) (Prokaryotes > Bacteria > Bacilli > Staphylococcus)
Projected from a reference pathway through KEGG orthologs, so not all of it need apply to this organism.
Class: Metabolism > Biosynthesis of other secondary metabolites

## Reactions
Anthraniloyl-CoA => 2-Methylquinolin-4-ol. Anthraniloyl-CoA + 2 Malonyl-CoA <=> 2-Methylquinolin-4-ol + 3 CO2 + 3 CoA (R12049, EC 2.3.1.-). Catalysed by acyl carrier protein: SaurJH9_1291.
O-Phospho-L-serine => N-[(2S)-2-Amino-2-carboxyethyl]-L-glutamate. O-Phospho-L-serine + L-Glutamate <=> N-[(2S)-2-Amino-2-carboxyethyl]-L-glutamate + Orthophosphate (R11705, EC 2.5.1.140). Catalysed by N-(2-amino-2-carboxyethyl)-L-glutamate synthase: SaurJH9_0103.
N-[(2S)-2-Amino-2-carboxyethyl]-L-glutamate => L-2,3-Diaminopropanoate. N-[(2S)-2-Amino-2-carboxyethyl]-L-glutamate + NAD+ + H2O <=> 2-Oxoglutarate + L-2,3-Diaminopropanoate + NADH + H+ (R11655, EC 1.5.1.51). Catalysed by N-[(2S)-2-amino-2-carboxyethyl]-L-glutamate dehydrogenase: SaurJH9_0104.
